C_symbiosum (DriesClose/Validation-PaRMMoSaHN): icosapentaenoate biosynthesis III (8-desaturase, mammals)
Organism: an organism or community that the file does not name
33 reactions.

1. Butanoate:CoA ligase (AMP-forming), EC 6.2.1.3
   ATP + CoA + Butyrate → PPi + H+ + AMP + Butyryl-CoA  (cytosol)
   KEGG R01176; MetaNetX MNXR106852

2. Palmitate:CoA ligase (AMP-forming), EC 6.2.1.3
   ATP + CoA + Palmitate → PPi + H+ + AMP + Palmitoyl-CoA  (cytosol)
   KEGG R01280; MetaNetX MNXR99153

3. FACOAL140(ISO), EC 6.2.1.3
   ATP + CoA + fa1 → PPi + AMP + fa1coa  (cytosol)

4. FACOAL150(anteiso), EC 6.2.1.3
   ATP + CoA + fa4 → PPi + AMP + fa4coa  (cytosol)

5. FACOAL150(ISO), EC 6.2.1.3
   ATP + CoA + fa3 → PPi + AMP + fa3coa  (cytosol)

6. FACOAL160(ISO), EC 6.2.1.3
   ATP + CoA + fa6 → PPi + AMP + fa6coa  (cytosol)

7. FACOAL170(anteiso), EC 6.2.1.3
   ATP + CoA + fa12 → PPi + AMP + fa12coa  (cytosol)

8. FACOAL170(ISO), EC 6.2.1.3
   ATP + CoA + fa11 → PPi + AMP + fa11coa  (cytosol)

9. acyl-coenzyme A ligase, EC 6.2.1.3
   ATP + CoA + Myristic acid → PPi + H+ + AMP + Myristoyl-CoA  (cytosol)

10. fatty-acid-CoA ligase (decanoate transport via vectoral Co-A coupling), EC 6.2.1.3
   ATP [cytosol] + CoA [cytosol] + H+ [extracellular space] + Decanoate [extracellular space] → PPi [cytosol] + 2 H+ [cytosol] + AMP [cytosol] + Decanoyl-CoA [cytosol]

11. fatty-acid-CoA ligase (dodecanoate transport via vectoral Co-A coupling), EC 6.2.1.3
   ATP [cytosol] + CoA [cytosol] + H+ [extracellular space] + ddca [extracellular space] → PPi [cytosol] + 2 H+ [cytosol] + AMP [cytosol] + Lauroyl-CoA [cytosol]

12. fatty-acid-CoA ligase (tetradecanoate transport via vectoral Co-A coupling), EC 6.2.1.3
   ATP [cytosol] + CoA [cytosol] + H+ [extracellular space] + Myristic acid [extracellular space] → PPi [cytosol] + 2 H+ [cytosol] + AMP [cytosol] + Myristoyl-CoA [cytosol]

13. fatty-acid-CoA ligase (tetradecenoate transport via vectoral Co-A coupling), EC 6.2.1.3
   ATP [cytosol] + CoA [cytosol] + H+ [extracellular space] + tetradecenoate [extracellular space] → PPi [cytosol] + H+ [cytosol] + AMP [cytosol] + Tetradecenoyl-CoA [cytosol]

14. fatty-acid-CoA ligase (hexadecanoate transport via vectoral Co-A coupling), EC 6.2.1.3
   ATP [cytosol] + CoA [cytosol] + H+ [extracellular space] + Palmitate [extracellular space] → PPi [cytosol] + 2 H+ [cytosol] + AMP [cytosol] + Palmitoyl-CoA [cytosol]

15. fatty-acid-CoA ligase (hexadecenoate transport via vectoral Co-A coupling), EC 6.2.1.3
   ATP [cytosol] + CoA [cytosol] + H+ [extracellular space] + hexadecenoate [extracellular space] → PPi [cytosol] + H+ [cytosol] + AMP [cytosol] + Hexadecenoyl-CoA [cytosol]

16. fatty-acid-CoA ligase (octadecanoate transport via vectoral Co-A coupling), EC 6.2.1.3
   ATP [cytosol] + CoA [cytosol] + H+ [extracellular space] + ocdca [extracellular space] → PPi [cytosol] + 2 H+ [cytosol] + AMP [cytosol] + strcoa [cytosol]

17. fatty-acid-CoA ligase (octadecenoate transport via vectoral Co-A coupling), EC 6.2.1.3
   ATP [cytosol] + CoA [cytosol] + H+ [extracellular space] + octadecenoate [extracellular space] → PPi [cytosol] + H+ [cytosol] + AMP [cytosol] + Octadecenoyl-CoA [cytosol]

18. fatty-acid-CoA ligase (hexanoate transport via vectoral Co-A coupling), EC 6.2.1.3
   ATP [cytosol] + CoA [cytosol] + H+ [extracellular space] + Hexanoate [extracellular space] → PPi [cytosol] + 2 H+ [cytosol] + AMP [cytosol] + Hexanoyl-CoA [cytosol]

19. fatty-acid-CoA ligase (octanoate transport via vectoral Co-A coupling), EC 6.2.1.3
   ATP [cytosol] + CoA [cytosol] + H+ [extracellular space] + octanoate [extracellular space] → PPi [cytosol] + 2 H+ [cytosol] + AMP [cytosol] + Octanoyl-CoA [cytosol]

20. octanoyl-CoA ligase, EC 6.2.1.3
   ATP + CoA + octanoate → PPi + H+ + AMP + Octanoyl-CoA  (cytosol)
   MetaNetX MNXR99205

21. fatty-acid--CoA ligase (octadecynoate), EC 6.2.1.3
   ATP + CoA + octadecynoate → PPi + AMP + Octadecynoyl-CoA  (cytosol)

22. acyl-coenzyme A ligase, EC 6.2.1.3
   ATP + CoA + ocdca → PPi + H+ + AMP + strcoa  (cytosol)
   MetaNetX MNXR99164

23. acyl-coenzyme A ligase, EC 6.2.1.3
   ATP + CoA + ddca → PPi + H+ + AMP + Lauroyl-CoA  (cytosol)
   MetaNetX MNXR120051

24. fatty-acid--CoA ligase (decanoate), peroxisomal, EC 6.2.1.3
   ATP + CoA + Decanoate → PPi + H+ + AMP + Decanoyl-CoA  (cytosol)
   MetaNetX MNXR118203

25. fatty-acid--CoA ligase (Iso-C16:1), EC 6.2.1.3
   ATP + CoA + Fatty acid (Iso-C16:1) ⇌ PPi + H+ + AMP + Iso-C16:1 CoA  (cytosol)

26. fatty-acid--CoA ligase (anteiso-C17:1), EC 6.2.1.3
   ATP + CoA + Fatty acid (Anteiso-C17:1) ⇌ PPi + H+ + AMP + Anteiso-C17:1 CoA  (cytosol)

27. fatty-acid--CoA ligase (Iso-C17:1), EC 6.2.1.3
   ATP + CoA + Fatty acid (Iso-C17:1) ⇌ PPi + H+ + AMP + Iso-C17:1 CoA  (cytosol)

28. fatty-acid--CoA ligase (Iso-C14:0), EC 6.2.1.3
   ATP + CoA + fa1 → PPi + AMP + Iso-C14:0 CoA  (cytosol)

29. fatty-acid--CoA ligase (anteiso-C15:0), EC 6.2.1.3
   ATP + CoA + fa4 → PPi + AMP + Anteiso-C15:0 CoA  (cytosol)

30. fatty-acid--CoA ligase (Iso-C15:0), EC 6.2.1.3
   ATP + CoA + fa3 → PPi + AMP + Iso-C15:0 CoA  (cytosol)

31. fatty-acid--CoA ligase (Iso-C16:0), EC 6.2.1.3
   ATP + CoA + fa6 → PPi + AMP + Iso-C16:0 CoA  (cytosol)

32. fatty-acid--CoA ligase (Iso-C17:0), EC 6.2.1.3
   ATP + CoA + fa11 → PPi + AMP + Iso-C17:0 CoA  (cytosol)

33. acyl coa transferase (c18:1(c9)), EC 6.2.1.3
   ATP + CoA + Oleate → PPi + H+ + AMP + cis-octadec-9-enoyl-coa  (cytosol)
   MetaNetX MNXR122919